Cardiolipin Biosynthesis CL(13:0/a-13:0/15:0/23:0) (SMP0196044)

Organism: Homo sapiens
Category: Metabolite Pathway / Metabolic

Description
Cardiolipin (CL) is an important component of the inner mitochondrial membrane where it constitutes about 20% of the total lipid composition. It is essential for the optimal function of numerous enzymes that are involved in mitochondrial energy metabolism (Wikipedia). Cardiolipin biosynthesis occurs mainly in the mitochondria, but there also exists an alternative synthesis route for CDP-diacylglycerol that takes place in the endoplasmic reticulum. This second route may supplement this pathway. All membrane-localized enzymes are coloured dark green in the image. First, dihydroxyacetone phosphate (or glycerone phosphate) from glycolysis is used by the cytosolic enzyme glycerol-3-phosphate dehydrogenase [NAD(+)] to synthesize sn-glycerol 3-phosphate. Second, the mitochondrial outer membrane enzyme glycerol-3-phosphate acyltransferase esterifies an acyl-group to the sn-1 position of sn-glycerol 3-phosphate to form 1-acyl-sn-glycerol 3-phosphate (lysophosphatidic acid or LPA). Third, the enzyme 1-acyl-sn-glycerol-3-phosphate acyltransferase converts LPA into phosphatidic acid (PA or 1,2-diacyl-sn-glycerol 3-phosphate) by esterifying an acyl-group to the sn-2 position of the glycerol backbone. PA is then transferred to the inner mitochondrial membrane to continue cardiolipin synthesis. Fourth, magnesium-dependent phosphatidate cytidylyltransferase catalyzes the conversion of PA into CDP-diacylglycerol. Fifth, CDP-diacylglycerol--glycerol-3-phosphate 3-phosphatidyltransferase synthesizes phosphatidylglycerophosphate (PGP). Sixth, phosphatidylglycerophosphatase and protein-tyrosine phosphatase dephosphorylates PGP to form phosphatidylglycerol (PG). Last, cardiolipin synthase catalyzes the synthesis of cardiolipin by transferring a phosphatidyl group from a second CDP-diacylglycerol to PG. It requires a divalent metal cation cofactor.

Proteins
Glycerol-3-phosphate dehydrogenase [NAD(+)], cytoplasmic (GPD1, P21695); 1-Acyl-sn-glycerol-3-phosphate acyltransferase epsilon (AGPAT5, Q9NUQ2); Phosphatidate cytidylyltransferase 2 (CDS2, O95674); CDP-diacylglycerol--glycerol-3-phosphate 3-phosphatidyltransferase, mitochondrial (PGS1, Q32NB8); Phosphatidylglycerophosphatase and protein-tyrosine phosphatase 1 (PTPMT1, Q8WUK0); Cardiolipin synthase (CRLS1, Q9UJA2); Glycerol-3-phosphate acyltransferase

Genes in the diagram
GPAM

Metabolites
Anteisotridecanoyl-CoA; Coenzyme A; Cytidine monophosphate; Cytidine triphosphate; Dihydroxyacetone phosphate; Glycerol 3-phosphate; Hydrogen Ion; NAD; NADH; PG(16:0/16:0); Phosphate; Pyrophosphate; Tridecanoyl-CoA; Water

Reactions among these elements
1. Dihydroxyacetone phosphate + NADH => Glycerol 3-phosphate + NAD; catalysed by Glycerol-3-phosphate dehydrogenase [NAD(+)], cytoplasmic (GPD1)

References
PMID 16678169, PMID 21173190, PMID 22409430, PMID 18238778, PMID 24549054, PMID 7772607, PMID 14702039, PMID 17974005